A KEGG organism pathway
Organism: Streptococcus pyogenes A20 (serotype M1) (Prokaryotes > Bacteria > Bacilli > Streptococcus)
Genes are placed on KEGG's reference pathway by orthology. The organism may not use every step.

## Reactions
  L-Tyrosine => L-Tyrosyl-tRNA(Tyr). ATP + L-Tyrosine + tRNA(Tyr) <=> AMP + Diphosphate + L-Tyrosyl-tRNA(Tyr) (R02918, EC 6.1.1.1). Catalysed by tyrosyl-tRNA synthetase: tyrS (A20_0128c).
  L-Alanine => L-Alanyl-tRNA. ATP + L-Alanine + tRNA(Ala) <=> AMP + Diphosphate + L-Alanyl-tRNA (R03038, EC 6.1.1.7). Catalysed by alanyl-tRNA synthetase: alaS (A20_1167c).
  L-Arginine => L-Arginyl-tRNA(Arg). ATP + L-Arginine + tRNA(Arg) <=> AMP + Diphosphate + L-Arginyl-tRNA(Arg) (R03646, EC 6.1.1.19). Catalysed by arginyl-tRNA synthetase: argS (A20_1854).
  L-Asparagine => L-Asparaginyl-tRNA(Asn). ATP + L-Asparagine + tRNA(Asn) <=> AMP + Diphosphate + L-Asparaginyl-tRNA(Asn) (R03648, EC 6.1.1.22). Catalysed by asparaginyl-tRNA synthetase: asnS (A20_0507), asnS (A20_0580).
  L-Asparaginyl-tRNA(Asn) => L-Aspartyl-tRNA(Asn). L-Asparaginyl-tRNA(Asn) + L-Glutamate + Orthophosphate + ADP <=> L-Aspartyl-tRNA(Asn) + L-Glutamine + ATP + H2O (R04212, EC 6.3.5.6). Catalysed by aspartyl-tRNA(Asn)/glutamyl-tRNA(Gln) amidotransferase subunit A: gatA (A20_1556c); aspartyl-tRNA(Asn)/glutamyl-tRNA(Gln) amidotransferase subunit B: gatB (A20_1555c); aspartyl-tRNA(Asn)/glutamyl-tRNA(Gln) amidotransferase subunit C: gatC (A20_1557c).
  L-Cysteine => L-Cysteinyl-tRNA(Cys). ATP + L-Cysteine + tRNA(Cys) <=> AMP + Diphosphate + L-Cysteinyl-tRNA(Cys) (R03650, EC 6.1.1.16). Catalysed by cysteinyl-tRNA synthetase: cysS (A20_1704c).
  L-Glutamate => L-Glutamyl-tRNA(Gln). ATP + L-Glutamate + tRNA(Gln) <=> AMP + Diphosphate + L-Glutamyl-tRNA(Gln) (R03651, EC 6.1.1.24). Catalysed by nondiscriminating glutamyl-tRNA synthetase: gltX (A20_0249).
  Glutaminyl-tRNA => L-Glutamyl-tRNA(Gln). Glutaminyl-tRNA + L-Glutamate + Orthophosphate + ADP <=> L-Glutamyl-tRNA(Gln) + L-Glutamine + ATP + H2O (R03905, EC 6.3.5.7). Catalysed by aspartyl-tRNA(Asn)/glutamyl-tRNA(Gln) amidotransferase subunit A: gatA; aspartyl-tRNA(Asn)/glutamyl-tRNA(Gln) amidotransferase subunit B: gatB; aspartyl-tRNA(Asn)/glutamyl-tRNA(Gln) amidotransferase subunit C: gatC.
  Glycine => Glycyl-tRNA(Gly). ATP + Glycine + tRNA(Gly) <=> AMP + Diphosphate + Glycyl-tRNA(Gly) (R03654, EC 6.1.1.14). Catalysed by glycyl-tRNA synthetase alpha chain: glyQ (A20_1433c); glycyl-tRNA synthetase beta chain: glyS (A20_1432c).
  L-Histidine => L-Histidyl-tRNA(His). ATP + L-Histidine + tRNA(His) <=> AMP + Diphosphate + L-Histidyl-tRNA(His) (R03655, EC 6.1.1.21). Catalysed by histidyl-tRNA synthetase: hisS (A20_1860c).
  L-Isoleucine => L-Isoleucyl-tRNA(Ile). ATP + L-Isoleucine + tRNA(Ile) <=> AMP + Diphosphate + L-Isoleucyl-tRNA(Ile) (R03656, EC 6.1.1.5). Catalysed by isoleucyl-tRNA synthetase: ileS (A20_1277c).
  L-Leucine => L-Leucyl-tRNA. ATP + L-Leucine + tRNA(Leu) <=> AMP + Diphosphate + L-Leucyl-tRNA (R03657, EC 6.1.1.4). Catalysed by leucyl-tRNA synthetase: leuS (A20_0198).
  L-Lysine => L-Lysyl-tRNA. ATP + L-Lysine + tRNA(Lys) <=> AMP + Diphosphate + L-Lysyl-tRNA (R03658, EC 6.1.1.6). Catalysed by lysyl-tRNA synthetase, class II: lysS (A20_0537c).
  L-Methionine => L-Methionyl-tRNA. ATP + L-Methionine + tRNA(Met) <=> AMP + Diphosphate + L-Methionyl-tRNA (R03659, EC 6.1.1.10). Catalysed by methionyl-tRNA synthetase: metG (A20_0397).
  L-Methionyl-tRNA + 10-Formyltetrahydrofolate <=> Tetrahydrofolate + N-Formylmethionyl-tRNA (R03940, EC 2.1.2.9). Catalysed by methionyl-tRNA formyltransferase: fmt (A20_1381c).
  L-Phenylalanine => L-Phenylalanyl-tRNA(Phe). ATP + L-Phenylalanine + tRNA(Phe) <=> AMP + Diphosphate + L-Phenylalanyl-tRNA(Phe) (R03660, EC 6.1.1.20). Catalysed by phenylalanyl-tRNA synthetase alpha chain: pheS (A20_0631); phenylalanyl-tRNA synthetase beta chain: pheT (A20_0632).
  L-Proline => L-Prolyl-tRNA(Pro). ATP + L-Proline + tRNA(Pro) <=> AMP + Diphosphate + L-Prolyl-tRNA(Pro) (R03661, EC 6.1.1.15). Catalysed by prolyl-tRNA synthetase: proS (A20_1721c).
  L-Serine => L-Seryl-tRNA(Ser). ATP + L-Serine + tRNA(Ser) <=> AMP + Diphosphate + L-Seryl-tRNA(Ser) (R03662, EC 6.1.1.11). Catalysed by seryl-tRNA synthetase: serS (A20_1532).
  L-Threonine => L-Threonyl-tRNA(Thr). ATP + L-Threonine + tRNA(Thr) <=> AMP + Diphosphate + L-Threonyl-tRNA(Thr) (R03663, EC 6.1.1.3). Catalysed by threonyl-tRNA synthetase: thrS (A20_0472).
  L-Tryptophan => L-Tryptophanyl-tRNA(Trp). ATP + L-Tryptophan + tRNA(Trp) <=> AMP + Diphosphate + L-Tryptophanyl-tRNA(Trp) (R03664, EC 6.1.1.2). Catalysed by tryptophanyl-tRNA synthetase: trpS (A20_1902c).
  L-Valine => L-Valyl-tRNA(Val). ATP + L-Valine + tRNA(Val) <=> AMP + Diphosphate + L-Valyl-tRNA(Val) (R03665, EC 6.1.1.9). Catalysed by valyl-tRNA synthetase: valS (A20_1325c).
  L-Aspartate => L-Aspartyl-tRNA(Asp). tRNA(Asp) + L-Aspartate + ATP <=> L-Aspartyl-tRNA(Asp) + Diphosphate + AMP (R05577, EC 6.1.1.12). Catalysed by aspartyl-tRNA synthetase: aspS (A20_1859c).
  L-Glutamate => L-Glutamyl-tRNA(Glu). tRNA(Glu) + L-Glutamate + ATP <=> L-Glutamyl-tRNA(Glu) + Diphosphate + AMP (R05578, EC 6.1.1.24). Catalysed by nondiscriminating glutamyl-tRNA synthetase: gltX.
  L-Serine => L-Seryl-tRNA(Sec). ATP + L-Serine + tRNA(Sec) <=> AMP + Diphosphate + L-Seryl-tRNA(Sec) (R08218, EC 6.1.1.11). Catalysed by seryl-tRNA synthetase: serS.

## Other genes on the map
  A20_1666c: tRNA-Asn [K14220]
  A20_1810c: tRNA Cys [K14222]
  A20_1909c: tRNA-Glu [K14224]
  A20_0117: tRNA His [K14226]
  A20_0048: tRNA-Ile [K14227]
  A20_0110: tRNA-Ile [K14227]
  A20_0028: tRNA-Pro [K14232]
  A20_0116: tRNA Trp [K14235]

This pathway is Aminoacyl-tRNA biosynthesis - Streptococcus pyogenes A20 (serotype M1).
KEGG pathway spya00970
Class: Genetic Information Processing > Translation
